Model Exported from COBRA Toolbox (hongzhonglu/yeast_GEM_multi_omics_analysis): Transport [c, mm]
Organism: Saccharomyces cerevisiae S288C
14 reactions.

- H2O (s_0803) ⇌ H2O (s_3226) in the cytoplasm. H2O transport, cytoplasm-mitochondrial membrane, no gene assigned.
- carbon dioxide (s_0456) ⇌ carbon dioxide (s_3129) in the cytoplasm. carbon dioxide transport, cytoplasm-mitochondrial membrane, no gene assigned.
- palmitoleoyl-CoA(4-) (s_2877) ⇌ palmitoleoyl-CoA(4-) (s_3320) in the cytoplasm. palmitoleoyl-CoA transport, cytoplasm-mitochondrial membrane, no gene assigned.
- oleoyl-CoA (s_1262) ⇌ oleoyl-CoA (s_3322) in the cytoplasm. oleoyl-CoA transport, cytoplasm-mitochondrial membrane, no gene assigned.
- diglyceride (1-16:0, 2-16:1) (s_3521) ⇌ diglyceride (1-16:0, 2-16:1) (s_3497) in the cytoplasm. diglyceride (1-16:0, 2-16:1) transport, mitochondrial membrane-cytoplasm, no gene assigned.
- diglyceride (1-16:1, 2-16:1) (s_3522) ⇌ diglyceride (1-16:1, 2-16:1) (s_3500) in the cytoplasm. diglyceride (1-16:1, 2-16:1) transport, mitochondrial membrane-cytoplasm, no gene assigned.
- diglyceride (1-18:0, 2-16:1) (s_3523) ⇌ diglyceride (1-18:0, 2-16:1) (s_3502) in the cytoplasm. diglyceride (1-18:0, 2-16:1) transport, mitochondrial membrane-cytoplasm, no gene assigned.
- diglyceride (1-18:1, 2-16:1) (s_3524) ⇌ diglyceride (1-18:1, 2-16:1) (s_3504) in the cytoplasm. diglyceride (1-18:1, 2-16:1) transport, mitochondrial membrane-cytoplasm, no gene assigned.
- diglyceride (1-16:0, 2-18:1) (s_3525) ⇌ diglyceride (1-16:0, 2-18:1) (s_3506) in the cytoplasm. diglyceride (1-16:0, 2-18:1) transport, mitochondrial membrane-cytoplasm, no gene assigned.
- diglyceride (1-16:1, 2-18:1) (s_3526) ⇌ diglyceride (1-16:1, 2-18:1) (s_3508) in the cytoplasm. diglyceride (1-16:1, 2-18:1) transport, mitochondrial membrane-cytoplasm, no gene assigned.
- palmitate (s_3271) ⇌ palmitate (s_1286) in the cytoplasm. palmitate transport, mitochondrial membrane-cytoplasm, no gene assigned.
- stearate (s_3277) ⇌ stearate (s_1449) in the cytoplasm. stearate transport, mitochondrial membrane-cytoplasm, no gene assigned.
- phosphatidylglycerol backbone (s_3736) → phosphatidylglycerol backbone (s_3737) in the cytoplasm. phosphatidylglycerol transport, no gene assigned. pseudo-reaction part of the SLIMEr formalism (PR #112); units in mg/gDWh
- cardiolipin backbone (s_3738) → cardiolipin backbone (s_3739) in the cytoplasm. cardiolipin transport, no gene assigned. pseudo-reaction part of the SLIMEr formalism (PR #112); units in mg/gDWh